Phenylalanine metabolism in Helicobacter pylori Shi112
Subsystem of AGORA2 Helicobacter pylori Shi112, a genome-scale metabolic model of Helicobacter pylori Shi112, version 2.01. It holds 10 reactions and 12 genes.
Reactions are grouped by the subsystem they have in other AGORA2 strains.

reaction | equation | compartment | EC | gene rule | PMID
3-deoxy-D-arabino-heptulosonate 7-phosphate synthetase | D-Erythrose 4-phosphate + H2O + Phosphoenolpyruvate => 2-Dehydro-3-deoxy-D-arabino-heptonate 7-phosphate + phosphate | cytoplasm | 4.1.2.15 | HPSH112_RS00660 and unknown genes | -
3-dehydroquinate synthase | 2-Dehydro-3-deoxy-D-arabino-heptonate 7-phosphate => 3-Dehydroquinate + phosphate | cytoplasm | 4.2.3.4 | HPSH112_RS01665 or WP_001156103.1 | -
3-dehydroquinate dehydratase, irreversible | 3-Dehydroquinate => 3-Dehydroshikimate + H2O | cytoplasm | 4.2.1.10 | HPSH112_RS02275 or aroQ [WP_000699289.1] | -
shikimate dehydrogenase | 3-Dehydroshikimate + H+ + NADPH <=> NADP+ + Shikimate | cytoplasm | 1.1.1.25 | HPSH112_RS06165 or WP_000769643.1 | -
shikimate kinase | ATP + Shikimate => ADP + H+ + Shikimate 5-phosphate | cytoplasm | 2.7.1.71 | 1163740.3.160_1.peg | -
3-phosphoshikimate 1-carboxyvinyltransferase | Phosphoenolpyruvate + Shikimate 5-phosphate <=> 5-O-(1-Carboxyvinyl)-3-phosphoshikimate + phosphate | cytoplasm | 2.5.1.19 | 1163740.3.1061_6.peg | -
chorismate synthase | 5-O-(1-Carboxyvinyl)-3-phosphoshikimate => chorismate + phosphate | cytoplasm | 4.2.3.5 | 1163740.3.754_9.peg | -
chorismate mutase | chorismate => Prephenate | cytoplasm | 5.4.99.5 | 1163740.3.361_10.peg or 1163740.3.746_10_21.peg | -
L-arogenate:2-oxoglutarate aminotransferase | L-Arogenate + Oxaloacetate <=> L-aspartate + Prephenate | cytoplasm | 2.6.1.57 | 1163740.3.746_10_21.peg | -
Phenylalanine Transaminase | 2-Oxoglutarate + L-phenylalanine <=> L-glutamate + keto-phenylpyruvate | cytoplasm | 2.6.1.1, 2.6.1.42, 2.6.1.5, 2.6.1.57, 2.6.1.58, 2.6.1.9 | 1163740.3.746_10_21.peg | -

Genes: 1163740.3.361_10.peg, 1163740.3.746_10_21.peg, 1163740.3.754_9.peg, HPSH112_RS00660, HPSH112_RS01665, WP_001156103.1, HPSH112_RS02275, aroQ, 1163740.3.1061_6.peg, HPSH112_RS06165, WP_000769643.1, 1163740.3.160_1.peg